A KEGG organism pathway
Organism: Bacillus cereus ATCC 10987 (Prokaryotes > Bacteria > Bacilli > Bacillus)
Derived from the reference map by orthology, which does not show that the pathway is active here.

## Reaction sequence 1
1) L-Methionine => S-Adenosyl-L-methionine. Orthophosphate + Diphosphate + S-Adenosyl-L-methionine <=> ATP + L-Methionine + H2O (R00177, EC 2.5.1.6). Catalysed by S-adenosylmethionine synthetase: metK (BCE_0391), metK (BCE_4914).
2) S-Adenosyl-L-methionine => S-Adenosylmethioninamine. S-Adenosyl-L-methionine + H+ <=> S-Adenosylmethioninamine + CO2 (R00178, EC 4.1.1.50). Catalysed by S-adenosylmethionine decarboxylase: speD (BCE_4712).
3) S-Adenosylmethioninamine => 5'-Methylthioadenosine. S-Adenosylmethioninamine + Putrescine <=> 5'-Methylthioadenosine + Spermidine (R01920, EC 2.5.1.16). Catalysed by spermidine synthase: speE (BCE_5500).
4) 5'-Methylthioadenosine => 5-Methylthio-D-ribose. 5'-Methylthioadenosine + H2O <=> Adenine + 5-Methylthio-D-ribose (R01401, EC 3.2.2.9). Catalysed by adenosylhomocysteine nucleosidase: BCE_2638, BCE_2567, BCE_2897, BCE_4456, BCE_3346.
5) 5-Methylthio-D-ribose => S-Methyl-5-thio-D-ribose 1-phosphate. ATP + 5-Methylthio-D-ribose <=> ADP + S-Methyl-5-thio-D-ribose 1-phosphate (R04143, EC 2.7.1.100). Catalysed by 5-methylthioribose kinase: BCE_4099.
  Alternative to steps 4-5: 5'-Methylthioadenosine => S-Methyl-5-thio-D-ribose 1-phosphate. 5'-Methylthioadenosine + Orthophosphate <=> Adenine + S-Methyl-5-thio-D-ribose 1-phosphate (R01402, EC 2.4.2.28). Catalysed by purine-nucleoside/S-methyl-5'-thioadenosine phosphorylase / adenosine deaminase: BCE_3946.
6) S-Methyl-5-thio-D-ribose 1-phosphate <=> S-Methyl-5-thio-D-ribulose 1-phosphate (R04420, EC 5.3.1.23). Catalysed by methylthioribose-1-phosphate isomerase: BCE_4098.
7) S-Methyl-5-thio-D-ribulose 1-phosphate => 2,3-Diketo-5-methylthiopentyl-1-phosphate. S-Methyl-5-thio-D-ribulose 1-phosphate <=> 2,3-Diketo-5-methylthiopentyl-1-phosphate + H2O (R07392, EC 4.2.1.109). Catalysed by methylthioribulose-1-phosphate dehydratase: BCE_4105, BCE_1445.
8) 2,3-Diketo-5-methylthiopentyl-1-phosphate <=> 2-Hydroxy-3-keto-5-methylthiopentenyl-1-phosphate (R07393, EC 5.3.2.5). Catalysed by 2,3-diketo-5-methylthiopentyl-1-phosphate enolase: BCE_4103.
9) 2-Hydroxy-3-keto-5-methylthiopentenyl-1-phosphate => 1,2-Dihydroxy-5-(methylthio)pent-1-en-3-one. 2-Hydroxy-3-keto-5-methylthiopentenyl-1-phosphate + H2O <=> 1,2-Dihydroxy-5-(methylthio)pent-1-en-3-one + Orthophosphate (R07394, EC 3.1.3.87). Catalysed by 2-hydroxy-3-keto-5-methylthiopentenyl-1-phosphate phosphatase: BCE_4104.
10) 1,2-Dihydroxy-5-(methylthio)pent-1-en-3-one => 4-Methylthio-2-oxobutanoic acid. 1,2-Dihydroxy-5-(methylthio)pent-1-en-3-one + Oxygen <=> 4-Methylthio-2-oxobutanoic acid + Formate (R07364, EC 1.13.11.54). Catalysed by 1,2-dihydroxy-3-keto-5-methylthiopentene dioxygenase: BCE_4106.
11) 4-Methylthio-2-oxobutanoic acid <=> L-Methionine. L-Glutamine + 4-Methylthio-2-oxobutanoic acid <=> 2-Oxoglutaramate + L-Methionine (R12507, EC 2.6.1.117). Catalysed by L-glutamine---4-(methylsulfanyl)-2-oxobutanoate aminotransferase: BCE_4102.

## Reaction sequence 2 (genes listed for only part of it)
1) L-Aspartate => 4-Phospho-L-aspartate. ATP + L-Aspartate <=> ADP + 4-Phospho-L-aspartate (R00480, EC 2.7.2.4). Catalysed by aspartate kinase: dapG (BCE_1883), dapG (BCE_3837).
2) 4-Phospho-L-aspartate => L-Aspartate 4-semialdehyde. L-Aspartate 4-semialdehyde + Orthophosphate + NADP+ <=> 4-Phospho-L-aspartate + NADPH + H+ (R02291, EC 1.2.1.11). Catalysed by aspartate-semialdehyde dehydrogenase: asd (BCE_2465), asd (BCE_3838).
3) L-Aspartate 4-semialdehyde <=> L-Homoserine. L-Homoserine + NAD+ <=> L-Aspartate 4-semialdehyde + NADH + H+ (R01773, EC 1.1.1.3). Catalysed by homoserine dehydrogenase: hom (BCE_2051), BCE_2626, hom (BCE_5533). Alternatively: L-Homoserine + NADP+ <=> L-Aspartate 4-semialdehyde + NADPH + H+ (R01775, EC 1.1.1.3). Catalysed by homoserine dehydrogenase: hom, BCE_2626.
4) L-Homoserine <=> O-Succinyl-L-homoserine. Succinyl-CoA + L-Homoserine <=> CoA + O-Succinyl-L-homoserine (R01777, EC 2.3.1.46). Catalysed by homoserine O-acetyltransferase/O-succinyltransferase: BCE_4873; homoserine O-succinyltransferase/O-acetyltransferase: metA (BCE_5534).
5) O-Succinyl-L-homoserine => L-Cystathionine. O-Succinyl-L-homoserine + L-Cysteine <=> L-Cystathionine + Succinate (R03260, EC 2.5.1.48). Catalysed by cystathionine gamma-synthase: metC (BCE_4336).
6) From the product of step 3: L-Homoserine => O-Phospho-L-homoserine. ATP + L-Homoserine <=> ADP + O-Phospho-L-homoserine (R01771, EC 2.7.1.39). Catalysed by homoserine kinase: thrB (BCE_2053).
7) O-Phospho-L-homoserine => L-Cystathionine. Reaction R13363. No gene is listed for this step.
8) L-Cystathionine => L-Homocysteine. L-Cystathionine + H2O <=> L-Homocysteine + Ammonia + Pyruvate (R01286, EC 4.4.1.13). Catalysed by cysteine-S-conjugate beta-lyase: metC (BCE_4337); cysteine-S-conjugate beta-lyase: BCE_5045.
9) L-Homocysteine => L-Methionine. 5-Methyltetrahydrofolate + L-Homocysteine <=> Tetrahydrofolate + L-Methionine (R00946, EC 2.1.1.13). Catalysed by 5-methyltetrahydrofolate--homocysteine methyltransferase: metH (BCE_4332); methionine synthase / methylenetetrahydrofolate reductase (NADH): BCE_4333. Alternatively: 5-Methyltetrahydropteroyltri-L-glutamate + L-Homocysteine <=> Tetrahydropteroyltri-L-glutamate + L-Methionine (R04405, EC 2.1.1.14). Catalysed by 5-methyltetrahydropteroyltriglutamate--homocysteine methyltransferase: metE (BCE_4053).

## Reaction sequence 3
1) L-Methionine => S-Adenosyl-L-methionine. Reaction R00177 (metK), as in step 1 of reaction sequence 1.
2) S-Adenosyl-L-methionine <=> S-Adenosyl-L-homocysteine (R10404, EC 2.1.1.-). Catalysed by putative AdoMet-dependent methyltransferase: BCE_4457.
3) S-Adenosyl-L-homocysteine => S-Ribosyl-L-homocysteine. S-Adenosyl-L-homocysteine + H2O <=> S-Ribosyl-L-homocysteine + Adenine (R00194, EC 3.2.2.9). Catalysed by adenosylhomocysteine nucleosidase: BCE_2638, BCE_2567, BCE_2897, BCE_4456, BCE_3346.
4) S-Ribosyl-L-homocysteine => L-Homocysteine. S-Ribosyl-L-homocysteine <=> (S)-4,5-Dihydroxypentane-2,3-dione + L-Homocysteine (R01291, EC 4.4.1.21). Catalysed by S-ribosylhomocysteine lyase: luxS (BCE_4946).
5) L-Homocysteine => L-Cystathionine. O-Acetyl-L-serine + L-Homocysteine <=> L-Cystathionine + Acetate (R10305, EC 2.5.1.134). Catalysed by cystathionine beta-synthase (O-acetyl-L-serine): cysM (BCE_4455).
6) L-Cystathionine <=> L-Cysteine. L-Cystathionine + H2O <=> L-Cysteine + Ammonia + 2-Oxobutanoate (R01001, EC 4.4.1.1). Catalysed by cystathionine gamma-lyase / homocysteine desulfhydrase: metC (BCE_4454).

## Reaction sequence 4
1) L-Serine <=> O-Acetyl-L-serine. L-Serine + Acetyl-CoA <=> O-Acetyl-L-serine + CoA (R00586, EC 2.3.1.30). Catalysed by serine O-acetyltransferase: cysE (BCE_0088).
2) O-Acetyl-L-serine + Hydrogen sulfide => L-Cysteine. O-Acetyl-L-serine + Hydrogen sulfide <=> L-Cysteine + Acetate (R00897, EC 2.5.1.47). Catalysed by cysteine synthase: cysK (BCE_0066), cysK (BCE_1919).

## Further reactions
  S-Adenosyl-L-methionine => S-Adenosyl-L-homocysteine. S-Adenosyl-L-methionine + DNA cytosine <=> S-Adenosyl-L-homocysteine + 5-Methylcytosine in DNA (R04858, EC 2.1.1.37). Catalysed by DNA (cytosine-5)-methyltransferase 1: BCE_0365, BCE_4605, BCE_0393.
  L-Methionine => Methanethiol. L-Methionine + H2O <=> Methanethiol + Ammonia + 2-Oxobutanoate (R00654, EC 4.4.1.11). Catalysed by methionine-gamma-lyase: megL (BCE_4791).
  Methanethiol => L-Methionine. O-Acetyl-L-homoserine + Methanethiol <=> L-Methionine + Acetate (R00651, EC 2.5.1.49). Catalysed by O-acetylhomoserine (thiol)-lyase: BCE_5535.
  5'-Methylthioadenosine => 5'-S-Methyl-5'-thioinosine. 5'-Methylthioadenosine + H2O <=> 5'-S-Methyl-5'-thioinosine + Ammonia (R09660, EC 3.5.4.31). Catalysed by 5-methylthioadenosine/S-adenosylhomocysteine deaminase: BCE_1951.
  1,2-Dihydroxy-5-(methylthio)pent-1-en-3-one => 3-(Methylthio)propanoate. 1,2-Dihydroxy-5-(methylthio)pent-1-en-3-one + Oxygen <=> 3-(Methylthio)propanoate + Formate + CO (R07363, EC 1.13.11.53). Catalysed by 1,2-dihydroxy-3-keto-5-methylthiopentene dioxygenase: BCE_4106.
  S-Inosyl-L-homocysteine => S-Adenosyl-L-homocysteine. S-Adenosyl-L-homocysteine + H2O <=> S-Inosyl-L-homocysteine + Ammonia (R00193, EC 3.5.4.28). Catalysed by 5-methylthioadenosine/S-adenosylhomocysteine deaminase: BCE_1951.
  L-Homoserine => O-Acetyl-L-homoserine. Acetyl-CoA + L-Homoserine <=> CoA + O-Acetyl-L-homoserine (R01776, EC 2.3.1.31). Catalysed by homoserine O-acetyltransferase/O-succinyltransferase: BCE_4873; homoserine O-succinyltransferase/O-acetyltransferase: metA.
  O-Acetyl-L-homoserine => L-Homocysteine. O-Acetyl-L-homoserine + Hydrogen sulfide <=> L-Homocysteine + Acetate (R01287, EC 2.5.1.49). Catalysed by O-acetylhomoserine (thiol)-lyase: BCE_5535.
  O-Acetyl-L-homoserine => L-Homocysteine. O-Acetyl-L-homoserine + Thiosulfate + Thioredoxin + H+ <=> L-Homocysteine + Sulfite + Thioredoxin disulfide + Acetate (R02026). Catalysed by cystathionine gamma-synthase: metC; O-acetylhomoserine (thiol)-lyase: BCE_5535.
  O-Acetyl-L-homoserine => L-Cystathionine. O-Acetyl-L-homoserine + L-Cysteine <=> L-Cystathionine + Acetate (R03217, EC 2.5.1.48). Catalysed by cystathionine gamma-synthase: metC.
  O-Succinyl-L-homoserine => 2-Oxobutanoate. O-Succinyl-L-homoserine + H2O <=> 2-Oxobutanoate + Succinate + Ammonia (R00999, EC 2.5.1.48). Catalysed by cystathionine gamma-synthase: metC.
  2-Oxobutanoate <=> (S)-2-Aminobutanoate. (S)-2-Aminobutanoate + 2-Oxoglutarate <=> 2-Oxobutanoate + L-Glutamate (R10991, EC 2.6.1.42). Catalysed by branched-chain amino acid aminotransferase: ilvE (BCE_1516), ilvE (BCE_1933).
  O-Succinyl-L-homoserine => L-Homocysteine. O-Succinyl-L-homoserine + Hydrogen sulfide <=> L-Homocysteine + Succinate (R01288, EC 2.5.1.48). Catalysed by cystathionine gamma-synthase: metC.
  L-Cysteine <=> Pyruvate. L-Cysteine + H2O <=> Hydrogen sulfide + Pyruvate + Ammonia (R00782, EC 4.4.1.1, 4.4.1.13). Catalysed by cysteine-S-conjugate beta-lyase: metC; cysteine-S-conjugate beta-lyase: BCE_5045; cystathionine gamma-lyase / homocysteine desulfhydrase: metC.
  L-Cysteine => 3-Sulfino-L-alanine. L-Cysteine + Oxygen <=> 3-Sulfino-L-alanine (R00893, EC 1.13.11.20). Catalysed by cysteine dioxygenase: BCE_2602.
  3-Sulfino-L-alanine => 3-Sulfinylpyruvate. 3-Sulfino-L-alanine + 2-Oxoglutarate <=> 3-Sulfinylpyruvate + L-Glutamate (R02619, EC 2.6.1.1). Catalysed by aspartate aminotransferase: aspB (BCE_1674).
  Mercaptopyruvate => 3-Mercaptolactate. 3-Mercaptolactate + NAD+ <=> Mercaptopyruvate + NADH + H+ (R03104, EC 1.1.1.27). Catalysed by L-lactate dehydrogenase: ldh (BCE_2007), ldh (BCE_5032), ldh (BCE_5135).
  Mercaptopyruvate => Pyruvate. Mercaptopyruvate + Thioredoxin <=> Hydrogen sulfide + Pyruvate + Thioredoxin disulfide (R03105, EC 2.8.1.2). Catalysed by thiosulfate/3-mercaptopyruvate sulfurtransferase: BCE_1705.
  L-Cysteine <=> Mercaptopyruvate. L-Cysteine + 2-Oxoglutarate <=> Mercaptopyruvate + Glutamate (R00896, EC 2.6.1.1). Catalysed by aspartate aminotransferase: aspB.
  L-Cysteate <=> 3-Sulfopyruvate. L-Cysteate + 2-Oxoglutarate <=> 3-Sulfopyruvate + L-Glutamate (R02433, EC 2.6.1.1). Catalysed by aspartate aminotransferase: aspB.
  L-Cysteine <=> D-Cysteine (R00903, EC 5.1.1.10). Catalysed by amino-acid racemase: BCE_4895, BCE_2253.
  D-Cysteine => Pyruvate. D-Cysteine + H2O <=> Hydrogen sulfide + Ammonia + Pyruvate (R01874, EC 4.4.1.15). Catalysed by D-cysteine desulfhydrase: BCE_3261.
  L-Cystine => Thiocysteine. L-Cystine + H2O <=> Pyruvate + Ammonia + Thiocysteine (R02408, EC 4.4.1.1, 4.4.1.13). Catalysed by cysteine-S-conjugate beta-lyase: metC; cysteine-S-conjugate beta-lyase: BCE_5045; cystathionine gamma-lyase / homocysteine desulfhydrase: metC.
  L-Serine => Dehydroalanine. L-Serine <=> Dehydroalanine + H2O (R00590, EC 4.3.1.17). Catalysed by L-serine dehydratase: sdhB (BCE_4209), sdhA (BCE_4208).
  O-Phospho-L-serine <=> 3-Phosphonooxypyruvate. O-Phospho-L-serine + 2-Oxoglutarate <=> 3-Phosphonooxypyruvate + L-Glutamate (R04173, EC 2.6.1.52). Catalysed by phosphoserine aminotransferase: serC (BCE_3285).
  3-Phosphonooxypyruvate <=> 3-Phospho-D-glycerate. 3-Phospho-D-glycerate + NAD+ <=> 3-Phosphonooxypyruvate + NADH + H+ (R01513, EC 1.1.1.95). Catalysed by D-3-phosphoglycerate dehydrogenase / 2-oxoglutarate reductase: BCE_3284.
  O-Phospho-L-serine => L-Cysteine. O-Phospho-L-serine + Hydrogen sulfide <=> L-Cysteine + Orthophosphate (R07274, EC 2.5.1.47). Catalysed by cysteine synthase: cysK.
  L-Methionine S-oxide => L-Methionine. L-Methionine + Thioredoxin disulfide + H2O <=> L-Methionine S-oxide + Thioredoxin (R02025, EC 1.8.4.14). Catalysed by L-methionine (R)-S-oxide reductase: BCE_4790.
  (2R)-3-Sulfolactate <=> 3-Sulfopyruvate. (2R)-3-Sulfolactate + NAD+ <=> 3-Sulfopyruvate + NADH + H+ (R07136, EC 1.1.1.37). Catalysed by malate dehydrogenase: mdh (BCE_4723).

## Compounds on the reference map, across all species
S-Adenosyl-L-methionine; S-Adenosyl-L-homocysteine; Pyruvate; L-Alanine; L-Aspartate; Glutathione; Sulfate; L-Serine; L-Methionine; Sulfite; L-Cysteine; 2-Oxobutanoate; L-Homocysteine; 5'-Methylthioadenosine; 3-Phospho-D-glycerate; L-Homoserine; Hydrogen sulfide; Methanethiol; L-Aspartate 4-semialdehyde; L-Cystine; L-Cysteate; 3-Sulfino-L-alanine; D-Cysteine; Mercaptopyruvate; O-Acetyl-L-serine; O-Phospho-L-serine; O-Acetyl-L-homoserine; O-Succinyl-L-homoserine; S-Adenosylmethioninamine; 4-Methylthio-2-oxobutanoic acid; 1-Aminocyclopropane-1-carboxylate; L-Homocystine; Thiocysteine; Dehydroalanine; L-Cystathionine; (S)-2-Aminobutanoate; L-Methionine S-oxide; 4-Phospho-L-aspartate; 5-Methylthio-D-ribose; N-Formylmethionine; 3-Phosphonooxypyruvate; S-Inosyl-L-homocysteine; S-Ribosyl-L-homocysteine; S-Methyl-5-thio-D-ribose 1-phosphate; S-Methyl-5-thio-D-ribulose 1-phosphate; Nicotianamine; Aminoacyl-L-methionine; S-Glutathionyl-L-cysteine; 3-Sulfinylpyruvate; 3-Sulfopyruvate; 3-Mercaptolactate; S-Sulfo-L-cysteine; Ethylene; 3-(Methylthio)propanoate; Sulfur dioxide; 1-Deoxy-D-xylulose 5-phosphate; HSO3-; (S)-3-Sulfolactate; (2R)-3-Sulfolactate; 1,2-Dihydroxy-5-(methylthio)pent-1-en-3-one; 2,3-Diketo-5-methylthiopentyl-1-phosphate; 2-Hydroxy-3-keto-5-methylthiopentenyl-1-phosphate; N-Acyl-L-homoserine lactone; 5'-S-Methyl-5'-thioinosine; gamma-L-Glutamyl-L-2-aminobutyrate; Ophthalmate; S-Methyl-1-thio-D-xylulose 5-phosphate

The pathway described above: Cysteine and methionine metabolism - Bacillus cereus ATCC 10987
KEGG pathway bca00270
Class: Metabolism > Amino acid metabolism

Cysteine and methionine are sulfur-containing amino acids. Cysteine is synthesized from serine through different pathways in different organism groups. In bacteria and plants, cysteine is converted from serine (via acetylserine) by transfer of hydrogen sulfide. In animals, methionine-derived homocysteine is used as sulfur source and its condensation product with serine (cystathionine) is converted to cysteine. Cysteine is metabolized to pyruvate in multiple routes. Methionine is an essential amino acid, which animals cannot synthesize. In bacteria and plants, methionine is synthesized from aspartate. S-Adenosylmethionine (SAM), synthesized from methionine and ATP, is a methyl group donor in many important transfer reactions including DNA methylation for regulation of gene expression. SAM may also be used to regenerate methionine in the methionine salvage pathway.

## Modules complete in this genome
  Cysteine biosynthesis, serine => cysteine (M00021)
  Methionine salvage pathway (M00034)
  Methionine biosynthesis, aspartate => homoserine => methionine (M00017)
  Cysteine biosynthesis, methionine => cysteine (M00609)

## Related pathways
  Glycolysis / Gluconeogenesis; Alanine, aspartate and glutamate metabolism; Glycine, serine and threonine metabolism; Valine, leucine and isoleucine biosynthesis; Taurine and hypotaurine metabolism; Glutathione metabolism; Pyruvate metabolism; Propanoate metabolism; Pantothenate and CoA biosynthesis; Terpenoid backbone biosynthesis; Sulfur metabolism
